One subsystem of AGORA2 Escherichia coli KTE146, a genome-scale metabolic model of Escherichia coli KTE146, version 2.01: 4 reactions and 9 genes.

1. geranyl-diphosphate diphosphate-lyase [(3R)-linalool-forming]
   Geranyl diphosphate + H2O ⇌ (3R)-Linalool + Diphosphate  (cytosol)
   Genes: WP_000424181.1 or A311_RS16335

2. geranial:NAD+ oxidoreductase
   H2O + NAD+ + trans-Citral ⇌ Geranic acid + 2 H+ + NADH  (cytosol)
   Genes: WP_000799946.1 or WP_001289165.1 or A311_RS03035

3. 3-hydroxy-5-methylhex-4-enoyl-CoA:NAD+ oxidoreductase
   3-Hydroxy-5-methylhex-4-enoyl-CoA + NAD+ ⇌ 5-Methyl-3-oxo-4-hexenoyl-CoA + H+ + NADH  (cytosol)
   Genes: A311_RS00660 or A311_RS09325

4. 3-hydroxy-3-(4-methylpent-3-en-1-yl)glutaryl-CoA acetate-lyase
   3-Hydroxy-3-(4-methylpent-3-en-1-yl)glutaryl-CoA ⇌ 7-Methyl-3-oxo-6-octenoyl-CoA + Acetate  (cytosol)
   Genes: A311_RS04015 or WP_000224714.1

Subsystem: Geraniol degradation